Valine, leucine and isoleucine metabolism in Saccharomyces cerevisiae S288C
Subsystem of The Consensus Genome-Scale Metabolic Model of Yeast (hongzhonglu/digital_cell_course), a genome-scale metabolic model of Saccharomyces cerevisiae S288C. It holds 19 reactions and 11 genes.

1. 2-aceto-2-hydroxybutanoate synthase (r_0016), EC 2.2.1.6
   2-oxobutanoate + H+ + pyruvate => (S)-2-acetyl-2-hydroxybutanoate + CO2  (mitochondrion)
   Genes: (ILV6 and ILV2) or ILV2
   Evidence: PMID 8972574

2. ketol-acid reductoisomerase (2-aceto-2-hydroxybutanoate) (r_0669), EC 1.1.1.86
   (S)-2-acetyl-2-hydroxybutanoate + H+ + NADPH => (2R,3R)-2,3-dihydroxy-3-methylpentanoate + NADP(+)  (mitochondrion)
   Genes: ILV5
   Evidence: PMID 3027658

3. dihydroxy-acid dehydratase (2,3-dihydroxy-3-methylpentanoate) (r_0353), EC 4.2.1.9
   (2R,3R)-2,3-dihydroxy-3-methylpentanoate => (S)-3-methyl-2-oxopentanoate + H2O  (mitochondrion)
   Genes: ILV3
   Evidence: PMID 14576278

4. 2-oxo-4-methyl-3-carboxypentanoate decarboxylation (r_0030), EC 2.6.1.42
   (2S)-2-isopropyl-3-oxosuccinate + H+ => 4-methyl-2-oxopentanoate + CO2  (mitochondrion)

5. 3-isopropylmalate dehydratase (r_0060), EC 4.2.1.33
   (2R,3S)-3-isopropylmalate <=> 2-isopropylmaleic acid + H2O  (cytoplasm)
   Genes: LEU1
   Evidence: PMID 3071717

6. 2-isopropylmalate hydratase (r_0023), EC 4.2.1.33
   2-isopropylmaleic acid + H2O <=> 2-isopropylmalate  (cytoplasm)
   Genes: LEU1
   Evidence: PMID 3071717

7. 3-isopropylmalate dehydrogenase (r_0061), EC 1.1.1.85
   (2R,3S)-3-isopropylmalate + NAD => (2S)-2-isopropyl-3-oxosuccinate + H+ + NADH  (cytoplasm)
   Genes: LEU2
   Evidence: PMID 6297759

8. 2-oxo-4-methyl-3-carboxypentanoate decarboxylation (r_0029), EC 2.6.1.42
   (2S)-2-isopropyl-3-oxosuccinate + H+ => 4-methyl-2-oxopentanoate + CO2  (cytoplasm)

9. leucine transaminase (r_0699), EC 2.6.1.42
   2-oxoglutarate + L-leucine <=> 4-methyl-2-oxopentanoate + L-glutamate  (cytoplasm)
   Genes: BAT2
   Evidence: PMID 9748245

10. isoleucine transaminase (r_0663), EC 2.6.1.42
   2-oxoglutarate + L-isoleucine <=> (S)-3-methyl-2-oxopentanoate + L-glutamate  (cytoplasm)
   Genes: BAT2
   Evidence: PMID 8798704

11. valine transaminase (r_1087), EC 2.6.1.42
   2-oxoglutarate + L-valine <=> 3-methyl-2-oxobutanoate + L-glutamate  (cytoplasm)
   Genes: BAT2
   Evidence: PMID 9748245

12. 2-isopropylmalate synthase (r_0024), EC 2.3.3.13
   3-methyl-2-oxobutanoate + acetyl-CoA + H2O => 2-isopropylmalate + CoA + H+  (cytoplasm)
   Genes: LEU4 or LEU9
   Evidence: PMID 6090272

13. acetolactate synthase (r_0097), EC 2.2.1.6
   H+ + 2 pyruvate => 2-acetyllactic acid + CO2  (mitochondrion)
   Genes: (ILV6 and ILV2) or ILV2
   Evidence: PMID 8972574

14. acetohydroxy acid isomeroreductase (r_0096), EC 1.1.1.86
   2-acetyllactic acid + H+ + NADPH => (R)-2,3-dihydroxy-3-methylbutanoate + NADP(+)  (mitochondrion)
   Genes: ILV5
   Evidence: PMID 8972574

15. dihydroxy-acid dehydratase (2,3-dihydroxy-3-methylbutanoate) (r_0352), EC 4.2.1.9
   (R)-2,3-dihydroxy-3-methylbutanoate => 3-methyl-2-oxobutanoate + H2O  (mitochondrion)
   Genes: ILV3
   Evidence: PMID 14576278

16. 2-isopropylmalate synthase (r_0025), EC 2.3.3.13
   3-methyl-2-oxobutanoate + acetyl-CoA + H2O => 2-isopropylmalate + CoA + H+  (mitochondrion)
   Genes: LEU4
   Evidence: PMID 6090272

17. valine transaminase, mitochondiral (r_1088), EC 2.6.1.42
   2-oxoglutarate + L-valine <=> 3-methyl-2-oxobutanoate + L-glutamate  (mitochondrion)
   Genes: BAT1
   Evidence: PMID 9748245

18. (S)-Methylmalonate semialdehyde:NAD+ oxidoreductase (r_4298), EC 1.2.1.3
   H2O + NAD + (S)-Methylmalonate semialdehyde <=> 2 H+ + NADH + Methylmalonate  (cytoplasm)
   Genes: HFD1
   Note: added after new annotation (PR #142)

19. (2R,3S)-3-methylmalate:NAD+ oxidoreductase (r_4581), EC 1.1.1.-, 1.1.1.85
   NAD + (2R,3S)-3-methylmalate => 2-oxobutanoate + CO2 + NADH  (cytoplasm)
   Note: metabolites observed in metabolomics data (PR #156)